# Phosphatidylethanolamine Biosynthesis PE(14:1(9Z)/24:1(15Z)) (SMP0015113, PW015985)

Organism: Homo sapiens
Category: Metabolite Pathway / Metabolic

## Reactions
1. L-Serine + PC(14:1(9Z)/24:1(15Z)) => PS(14:1(9Z)/24:1(15Z)) + Choline; catalyst: Phosphatidylserine synthase 1 (PTDSS1); EC 2.7.8.-
2. PS(14:1(9Z)/24:1(15Z)) => PE(14:1(9Z)/24:1(15Z)) + Carbon dioxide; catalyst: Phosphatidylserine decarboxylase proenzyme (PISD)
3. Ethanolamine + Adenosine triphosphate => Adenosine diphosphate + Hydrogen Ion + O-Phosphoethanolamine; catalyst: Choline kinase alpha (CHKA); EC 2.7.1.82
4. Cytidine triphosphate + O-Phosphoethanolamine => CDP-Ethanolamine + Pyrophosphate; catalyst: Ethanolamine-phosphate cytidylyltransferase (PCYT2); EC 2.7.7.14
5. CDP-Ethanolamine + DG(14:1(9Z)/24:1(15Z)/0:0) => Cytidine monophosphate + PE(14:1(9Z)/24:1(15Z)); catalyst: Choline/ethanolaminephosphotransferase 1 (CEPT1)

## Linked pathways
Phosphatidylcholine Biosynthesis via PC(14:1(9Z)/24:1(15Z))

## Proteins
Phosphatidylserine synthase 1 (PTDSS1, P48651); Phosphatidylserine decarboxylase proenzyme (PISD, Q9UG56); Ethanolamine-phosphate cytidylyltransferase (PCYT2, Q99447); Choline/ethanolaminephosphotransferase 1 (CEPT1, Q9Y6K0); Choline kinase alpha (CHKA, P35790)

## Metabolites
Adenosine diphosphate; Adenosine triphosphate; CDP-Ethanolamine; Carbon dioxide; Choline; Cytidine monophosphate; Cytidine triphosphate; DG(14:1(9Z)/24:1(15Z)/0:0); Ethanolamine; Hydrogen Ion; L-Serine; O-Phosphoethanolamine; PC(14:1(9Z)/24:1(15Z)); PE(14:1(9Z)/24:1(15Z)); PS(14:1(9Z)/24:1(15Z)); Pyrophosphate

## Summary
Phosphatidylethanolamines (PE) are a class of phospholipids that incorporate a phosphoric acid headgroup into a diacylglycerol backbone. They are the second most abundant phospholipid in eukaryotic cell membranes, and contrary to phosphatidylcholine, it is concentrated with phosphatidylserine in the cell membrane's inner leaflet. In Homo sapiens, there exist two phosphatidylethanolamine biosynthesis pathways. In the visualization, all enzymes that are dark green in colour are membrane-localized. The first pathway synthesizes phosphatidylethanolamine from ethanolamine via the Kennedy pathway. First, the cytosol-localized enzyme choline/ethanolamine kinase catalyzes the conversion of choline into phosphocholine. Second, choline-phosphate cytidylyltransferase, localized to the endoplasmic reticulum membrane, catalyzes the conversion of phosphocholine to CDP-choline. Last, choline/ethanolaminephosphotransferase catalyzes phosphatidylcholine biosynthesis from CDP-choline. It requires either magnesium or manganese ions as cofactors. Phosphatidylethanolamine is also synthesized from phosphatidylserine at the mitochondrial inner membrane by phosphatidylserine decarboxylase. Phosphatidylserine, itself, is synthesized using a base-exchange reaction with phosphatidylcholine. This reaction is catalyzed by phosphatidylserine synthase which is located in the endoplasmic reticulum membrane.

## References
PMID 22791820, PMID 10893425, PMID 19915674, PMID 1618328, PMID 16554811, PMID 15489334, PMID 9083101, PMID 14702039